Path2Models BMID000000141106: Biosynthesis of type II polyketide products
Organism: Shewanella woodyi (strain ATCC 51908 / MS32)
1 reaction and 6 genes.
The model assigns no subsystems; reactions are grouped by the KEGG pathway of their KEGG reaction, so a group may be only a fragment of its pathway. Arrows are two-way because the pipeline did not curate directions.

- 2 H(+) + NADH(2-) + flavin mononucleotide ⇌ FMNH2 + NAD(+) in the intracellular. FMNH2:NAD+ oxidoreductase (EC 1.5.1.-, 1.5.1.29, 1.5.1.39, 1.5.1.41, 1.5.1.42), encoded by Swoo_4445 or MetaCyc_GI2C_119_MONOMER or MetaCyc_GI2C_610_MONOMER or MetaCyc_GI2C_2354_MONOMER or MetaCyc_GI2C_3041_MONOMER or MetaCyc_GI2C_4189_MONOMER. KEGG R05705.